Nucleotide Metabolism in an organism or community that the file does not name
Subsystem of SRR9275233.asm1 (Gibbons-Lab/2021_microbiome_course_data), a genome-scale metabolic model of an organism or community that the file does not name. It holds 47 reactions and 19 genes.
The model file names no subsystems; reactions are grouped by the subsystem or pathway that their identifiers have in BiGG, VMH, KEGG or MetaCyc, so a group may be only a fragment of its pathway.

- AMP + Inorganic triphosphate <-> ADP + Diphosphate in the cytosol. Adenylate kinase (Inorganic triphosphate) (EC 2.7.4.3), encoded by k141_201_41.
- AMP + Inorganic triphosphate <-> ADP + Diphosphate in the cytosol. Adenylate kinase (Inorganic triphosphate), encoded by k141_201_41.
- 5-amino-1-(5-phospho-D-ribosyl)imidazole + ATP + Bicarbonate -> 5-amino-1-(5-phospho-D-ribosyl)imidazole-4-carboxylate + ADP + H+ + Phosphate in the cytosol. NCAIR synthetase and NCAIR mutase, encoded by k141_232_20.
- L-Aspartate + Carbamoyl phosphate -> N-Carbamoyl-L-aspartate + H+ + Phosphate in the cytosol. Aspartate carbamoyltransferase, encoded by k141_249_17.
- ATP + Pyridoxamine -> ADP + Pyridoxamine 5'-phosphate + H+ in the cytosol. ATP pyridoxal 5'-phosphotransferase, encoded by k141_49_135.
- Cytidine + DTTP <-> CMP + DTDP + H+ in the cytosol. DTTP cytidine 5'-phosphotransferase, encoded by k141_188_21.
- CMP + H2O + H+ -> Ammonium + UMP in the cytosol. CMP deaminase (EC 3.5.4.12), encoded by k141_116_72 or k141_79_8.
- ATP + Ammonium + UTP -> ADP + CTP + 2 H+ + Phosphate in the cytosol. CTP synthase  NH3 (EC 6.3.4.2), encoded by k141_93_22.
- ATP + Cytidine -> ADP + CMP + H+ in the cytosol. Cytidine kinase (ATP), encoded by k141_188_21.
- Cytidine + GTP -> CMP + GDP + H+ in the cytosol. Cytidine kinase (GTP), encoded by k141_188_21.
- Cytidine + DGTP <-> CMP + DGDP + H+ in the cytosol. Cytidylate kinase (dCMP,dGTP), encoded by k141_188_21.
- Cytidine + DATP -> CMP + DADP + H+ in the cytosol. DATP cytidine 5'-phosphotransferase, encoded by k141_188_21.
- DATP + Uridine -> DADP + UMP + H+ in the cytosol. DATP uridine 5'-phosphotransferase, encoded by k141_188_21.
- Cytidine + DCTP -> CMP + DCDP + H+ in the cytosol. DCTP cytidine 5'-phosphotransferase, encoded by k141_188_21.
- DGTP + Uridine -> DGDP + UMP + H+ in the cytosol. DGTP uridine 5'-phosphotransferase, encoded by k141_188_21.
- (S)-Dihydroorotate + NAD+ -> H+ + NADH + Orotate in the cytosol. Dihydoorotic acid dehydrogenase NAD, encoded by k141_64_1 and k141_64_2.
- ATP + Deoxyribose -> 2-Deoxy-D-ribose 5-phosphate + ADP + H+ in the cytosol. Deoxyribokinase, encoded by k141_135_40.
- DTTP + Uridine -> DTDP + UMP + H+ in the cytosol. DTTP uridine 5'-phosphotransferase, encoded by k141_188_21.
- Cytidine + DUTP -> CMP + DUDP + H+ in the cytosol. DUTP cytidine 5'-phosphotransferase, encoded by k141_188_21.
- DUTP + H2O -> DUMP + Diphosphate + H+ in the cytosol. DUTP diphosphatase, encoded by k141_29_29.
- DUMP + H2O -> Deoxyuridine + Phosphate in the cytosol. 5'-nucleotidase (dUMP), encoded by k141_206_124 or k141_255_11.
- ATP + Deoxyuridine -> ADP + DUMP + H+ in the cytosol. Deoxyuridine kinase (ATP:Deoxyuridine), encoded by k141_206_124.
- Deoxyuridine + Phosphate <-> 2-Deoxy-D-ribose 1-phosphate + Uracil in the cytosol. Deoxyuridine phosphorylase, encoded by k141_182_13.
- Deoxyadenosine + Phosphate <-> 2-Deoxy-D-ribose 1-phosphate + Adenine in the cytosol. Purine-nucleoside phosphorylase (Deoxyadenosine), encoded by k141_182_13.
- Deoxyguanosine + Phosphate <-> 2-Deoxy-D-ribose 1-phosphate + Guanine in the cytosol. Purine-nucleoside phosphorylase (Deoxyguanosine), encoded by k141_182_13.
- Deoxyinosine + Phosphate <-> 2-Deoxy-D-ribose 1-phosphate + Hypoxanthine in the cytosol. Purine-nucleoside phosphorylase (Deoxyinosine), encoded by k141_182_13.
- Inosine + Phosphate <-> Hypoxanthine + Alpha-D-Ribose 1-phosphate in the cytosol. Purine-nucleoside phosphorylase (Inosine), encoded by k141_182_13.
- Adenosine + Phosphate <-> Adenine + Alpha-D-Ribose 1-phosphate in the cytosol. Purine-nucleoside phosphorylase (Adenosine), encoded by k141_182_13.
- Phosphate + Xanthosine <-> Alpha-D-Ribose 1-phosphate + Xanthine in the cytosol. Purine-nucleoside phosphorylase (Xanthosine), encoded by k141_182_13.
- DUTP + Uridine -> DUDP + UMP + H+ in the cytosol. DUTP uridine 5'-phosphotransferase, encoded by k141_188_21.
- ATP + L-Glutamate + TRNA (Glu) -> AMP + L-Glutamyl-tRNA(Glu) + Diphosphate in the cytosol. Glutamyl-tRNA synthetase, encoded by k141_130_3.
- 5-Methylcytosine + H2O + H+ -> Ammonium + Thymine in the cytosol. 5-Methylcytosine aminohydrolase (EC 3.5.4.1), encoded by k141_206_87.
- DITP(4-) + H2O -> DIMP C10H12N4O7P + Diphosphate + H+ in the cytosol. Nucleoside triphosphate pyrophosphorylase (ditp), encoded by k141_235_75.
- H2O + XTP -> Diphosphate + Xanthosine 5'-phosphate + H+ in the cytosol. Nucleoside triphosphate pyrophosphorylase (xtp), encoded by k141_235_75.
- DGTP + H2O -> DGMP + Diphosphate + H+ in the cytosol. Nucleoside triphosphate pyrophosphorylase (dgtp), encoded by k141_235_75.
- GTP + H2O -> GMP + Diphosphate + H+ in the cytosol. Nucleoside triphosphate pyrophosphorylase (gtp), encoded by k141_235_75.
- H2O + UTP -> Diphosphate + UMP + H+ in the cytosol. Nucleoside triphosphate pyrophosphorylase (utp), encoded by k141_235_75.
- H2O + ITP -> IMP + Diphosphate + H+ in the cytosol. Nucleoside triphosphate pyrophosphorylase (itp), encoded by k141_235_75.
- Guanosine + Phosphate -> Guanine + Alpha-D-Ribose 1-phosphate in the cytosol. Purine-nucleoside phosphorylase (Guanosine), encoded by k141_182_13.
- ATP + Thymidine -> ADP + DTMP + H+ in the cytosol. Thymidine kinase (ATP:thymidine), encoded by k141_206_124.
- Cytidine + UTP -> CMP + UDP + H+ in the cytosol. UTP cytidine 5'-phosphotransferase, encoded by k141_188_21.
- DCTP + Uridine -> DCDP + UMP + H+ in the cytosol. DCTP uridine 5'-phosphotransferase, encoded by k141_188_21.
- Uridine + UTP -> UDP + UMP + H+ in the cytosol. UTP uridine 5'-phosphotransferase, encoded by k141_188_21.
- ATP + Uridine -> ADP + UMP + H+ in the cytosol. Uridine kinase (ATP:Uridine), encoded by k141_188_21.
- GTP + Uridine -> GDP + UMP + H+ in the cytosol. Uridine kinase (GTP:Uridine), encoded by k141_188_21.
- ITP + Uridine -> IDP + UMP + H+ in the cytosol. Uridine kinase (ITP:Uridine), encoded by k141_188_21.
- Cytidine + ITP -> CMP + IDP + H+ in the cytosol. ITP cytidine 5'-phosphotransferase, encoded by k141_264_41.